Pathway: Metabolic pathways - Nocardioides daphniae (part 5 of 5)
KEGG pathway ndp01100
Organism: Nocardioides daphniae (Prokaryotes > Bacteria > Actinomycetota > Nocardioides)
Projected from a reference pathway through KEGG orthologs, so not all of it need apply to this organism.

[Further reactions]
  UDP-N-acetylmuramoyl-L-alanyl-D-glutamyl-6-carboxy-L-lysyl-D-alanyl-D-alanine <=> Undecaprenyl-diphospho-N-acetylmuramoyl-L-alanyl-D-glutamyl-meso-2,6-diaminopimeloyl-D-alanyl-D-alanine. UDP-N-acetylmuramoyl-L-alanyl-D-glutamyl-6-carboxy-L-lysyl-D-alanyl-D-alanine + di-trans,poly-cis-Undecaprenyl phosphate <=> UMP + Undecaprenyl-diphospho-N-acetylmuramoyl-L-alanyl-D-glutamyl-meso-2,6-diaminopimeloyl-D-alanyl-D-alanine (R05630, EC 2.7.8.13). Catalysed by phospho-N-acetylmuramoyl-pentapeptide-transferase: E2C04_06965.
  Undecaprenyl-diphospho-N-acetylmuramoyl-L-alanyl-D-glutamyl-meso-2,6-diaminopimeloyl-D-alanyl-D-alanine <=> Undecaprenyl-diphospho-N-acetylmuramoyl-(N-acetylglucosamine)-L-alanyl-D-glutamyl-meso-2,6-diaminopimeloyl-D-alanyl-D-alanine. Undecaprenyl-diphospho-N-acetylmuramoyl-L-alanyl-D-glutamyl-meso-2,6-diaminopimeloyl-D-alanyl-D-alanine + UDP-N-acetyl-alpha-D-glucosamine <=> Undecaprenyl-diphospho-N-acetylmuramoyl-(N-acetylglucosamine)-L-alanyl-D-glutamyl-meso-2,6-diaminopimeloyl-D-alanyl-D-alanine + UDP (R05032, EC 2.4.1.227). Catalysed by UDP-N-acetylglucosamine--N-acetylmuramyl-(pentapeptide) pyrophosphoryl-undecaprenol N-acetylglucosamine transferase: murG (E2C04_06980).
  alpha,alpha-Trehalose <=> D-Glucose. alpha,alpha-Trehalose + Orthophosphate <=> D-Glucose + beta-D-Glucose 1-phosphate (R02727, EC 2.4.1.64). Catalysed by alpha,alpha-trehalose phosphorylase: E2C04_15960.
  alpha,alpha'-Trehalose 6-phosphate <=> alpha,alpha-Trehalose. alpha,alpha'-Trehalose 6-phosphate + H2O <=> alpha,alpha-Trehalose + Orthophosphate (R02778, EC 3.1.3.12). Catalysed by trehalose 6-phosphate phosphatase: otsB (E2C04_14215).
  Cellobiose <=> D-Glucose. Cellobiose + H2O <=> 2 D-Glucose (R00306, EC 3.2.1.21). Catalysed by beta-glucosidase: E2C04_03800.
  Cellulose <=> Cellodextrin. Cellulose + H2O <=> Cellulose + Cellodextrin (R11307, EC 3.2.1.4). Catalysed by endoglucanase: E2C04_14270.
  Cellodextrin <=> Cellobiose. Cellodextrin + (n-2) H2O <=> (n-2) D-Glucose + Cellobiose (R02887, EC 3.2.1.21). Catalysed by beta-glucosidase: E2C04_03800.
  Cellodextrin <=> Cellobiose (R11308, EC 3.2.1.4). Catalysed by endoglucanase: E2C04_14270.
  beta-D-Glucoside <=> D-Glucose. beta-D-Glucoside + H2O <=> D-Glucose + ROH (R03527, EC 3.2.1.21). Catalysed by beta-glucosidase: E2C04_03800.
  D-Glucuronolactone <=> D-Glucarate. D-Glucuronolactone + NAD+ + 2 H2O <=> D-Glucarate + NADH + H+ (R02957, EC 1.2.1.3). Catalysed by aldehyde dehydrogenase (NAD+): E2C04_13190.
  O-Succinyl-L-homoserine <=> 2-Oxobutanoate. O-Succinyl-L-homoserine + H2O <=> 2-Oxobutanoate + Succinate + Ammonia (R00999, EC 2.5.1.48). Catalysed by cystathionine gamma-synthase: E2C04_04080.
  O-Succinyl-L-homoserine <=> L-Homocysteine. O-Succinyl-L-homoserine + Hydrogen sulfide <=> L-Homocysteine + Succinate (R01288, EC 2.5.1.48, 2.5.1.-). Catalysed by cystathionine gamma-synthase: E2C04_04080; O-succinylhomoserine sulfhydrylase: metZ (E2C04_06320).
  Indole-3-acetaldehyde <=> Indole-3-acetate. Indole-3-acetaldehyde + NAD+ + H2O <=> Indole-3-acetate + NADH + H+ (R02678, EC 1.2.1.3). Catalysed by aldehyde dehydrogenase (NAD+): E2C04_13190.
  (Indol-3-yl)acetamide <=> Indole-3-acetate. (Indol-3-yl)acetamide + H2O <=> Indole-3-acetate + Ammonia (R03096, EC 3.5.1.4). Catalysed by amidase: E2C04_05915.
  L-Formylkynurenine <=> Formylanthranilate. L-Formylkynurenine + H2O <=> Formylanthranilate + L-Alanine (R03936, EC 3.7.1.3). Catalysed by kynureninase: kynU.
  Anthranilate <=> L-Kynurenine. L-Kynurenine + H2O <=> Anthranilate + L-Alanine (R00987, EC 3.7.1.3). Catalysed by kynureninase: kynU.
  3-Hydroxyanthranilate <=> Cinnavalininate. 2 3-Hydroxyanthranilate + 4 Oxygen <=> Cinnavalininate + 2 Superoxide + 2 Hydrogen peroxide + 2 H+ (R02670, EC 1.11.1.6). Catalysed by catalase: E2C04_10720.
  Nicotinate D-ribonucleotide <=> Nicotinate. Nicotinate D-ribonucleotide + Diphosphate + ADP + Orthophosphate <=> Nicotinate + 5-Phospho-alpha-D-ribose 1-diphosphate + ATP + H2O + H+ (R01724, EC 6.3.4.21). Catalysed by nicotinate phosphoribosyltransferase: E2C04_05085.
  Nicotinate <=> Nicotinamide. Nicotinamide + H2O <=> Nicotinate + Ammonia (R01268, EC 3.5.1.19). Catalysed by nicotinamidase/pyrazinamidase: E2C04_05075.
  Nicotinate D-ribonucleotide <=> Deamino-NAD+. Deamino-NAD+ + H2O <=> AMP + Nicotinate D-ribonucleotide (R03004, EC 3.6.1.22). Catalysed by NAD+ diphosphatase: nudC (E2C04_12575).
  Nicotinate D-ribonucleotide <=> Nicotinate D-ribonucleoside. Nicotinate D-ribonucleotide + H2O <=> Nicotinate D-ribonucleoside + Orthophosphate (R03346, EC 3.1.3.5). Catalysed by 5'-nucleotidase: E2C04_14615.
  Nicotinate D-ribonucleoside <=> Nicotinate. Nicotinate D-ribonucleoside + Orthophosphate <=> Nicotinate + alpha-D-Ribose 1-phosphate + H+ (R02295, EC 2.4.2.1). Catalysed by purine-nucleoside phosphorylase: deoD.
  NAD+ <=> Nicotinamide. NAD+ + Histone N6-acetyl-L-lysine + H2O <=> Nicotinamide + Histone-L-lysine + O-Acetyl-ADP-ribose + H+ (R10633, EC 2.3.1.286). Catalysed by NAD-dependent protein deacetylase/lipoamidase: E2C04_16820.
  NAD+ <=> Nicotinamide. NAD+ + Protein N6-acetyl-L-lysine + H2O <=> Nicotinamide + Protein lysine + O-Acetyl-ADP-ribose + H+ (R10634, EC 2.3.1.286). Catalysed by NAD-dependent protein deacetylase/lipoamidase: E2C04_16820.
  NAD+ <=> NADP+. NADPH + NAD+ + H+ <=> NADP+ + NADH + H+ (R13176, EC 7.1.1.1). Catalysed by proton-translocating NAD(P)+ transhydrogenase subunit alpha: E2C04_16875; proton-translocating NAD(P)+ transhydrogenase subunit beta: pntB (E2C04_16870).
  dGDP <=> dGTP. dGTP + Pyruvate <=> dGDP + Phosphoenolpyruvate (R01858, EC 2.7.1.40). Catalysed by pyruvate kinase: pyk.
  dGDP <=> dGMP. ATP + dGMP <=> ADP + dGDP (R02090, EC 2.7.4.8). Catalysed by guanylate kinase: E2C04_07725.
  dCDP <=> dCMP. ATP + dCMP <=> ADP + dCDP (R01665, EC 2.7.4.25). Catalysed by CMP/dCMP kinase: E2C04_08080.
  Links Enzyme N6-(lipoyl)lysine + 4-Methyl-2-oxopentanoate and [Dihydrolipoyllysine-residue (2-methylpropanoyl)transferase] S-(3-methylbutanoyl)dihydrolipoyllysine. 4-Methyl-2-oxopentanoate + Enzyme N6-(lipoyl)lysine <=> [Dihydrolipoyllysine-residue (2-methylpropanoyl)transferase] S-(3-methylbutanoyl)dihydrolipoyllysine + CO2 (R01702, EC 1.2.4.4). Catalysed by 2-oxoisovalerate dehydrogenase E1 component subunit alpha: pdhA; 2-oxoisovalerate dehydrogenase E1 component subunit beta: E2C04_01610.
  L-Alanine <=> Pyruvate. L-Alanine + NAD+ + H2O <=> Pyruvate + Ammonia + NADH + H+ (R00396, EC 1.4.1.1). Catalysed by alanine dehydrogenase: ald (E2C04_16795).
  L-Alanine <=> D-Alanine (R00401, EC 5.1.1.1). Catalysed by alanine racemase: E2C04_13715.
  L-Citrulline <=> L-Arginine. L-Arginine + H2O <=> L-Citrulline + Ammonia (R00552, EC 3.5.3.6). Catalysed by arginine deiminase: E2C04_04475.
  4-Guanidinobutanamide <=> 4-Guanidinobutanoate. 4-Guanidinobutanamide + H2O <=> 4-Guanidinobutanoate + Ammonia (R03180, EC 3.5.1.4). Catalysed by amidase: E2C04_05915.
  Indole <=> L-Tryptophan. L-Serine + Indole <=> L-Tryptophan + H2O (R00674, EC 4.2.1.20). Catalysed by tryptophan synthase alpha chain: E2C04_07125; tryptophan synthase beta chain: trpB; tryptophan synthase beta chain: E2C04_12240.
  Pyridoxal phosphate <=> Pyridoxamine phosphate. Pyridoxamine phosphate + H2O + Oxygen <=> Pyridoxal phosphate + Ammonia + Hydrogen peroxide (R00277, EC 1.4.3.5). Catalysed by pyridoxamine 5'-phosphate oxidase: pdxH.
  D-Gluconic acid <=> 6-Phospho-D-gluconate. ATP + D-Gluconic acid <=> ADP + 6-Phospho-D-gluconate (R01737, EC 2.7.1.12). Catalysed by gluconokinase: E2C04_14285.
  2-Dehydro-3-deoxy-D-gluconate <=> (4S)-4,6-Dihydroxy-2,5-dioxohexanoate. 2-Dehydro-3-deoxy-D-gluconate + NAD+ <=> (4S)-4,6-Dihydroxy-2,5-dioxohexanoate + NADH + H+ (R01542, EC 1.1.1.127). Catalysed by 2-dehydro-3-deoxy-D-gluconate 5-dehydrogenase: E2C04_03265.
  Androstenedione <=> Androsta-1,4-diene-3,17-dione. Androstenedione + Acceptor <=> Androsta-1,4-diene-3,17-dione + Reduced acceptor (R09884, EC 1.3.99.4). Catalysed by 3-oxosteroid 1-dehydrogenase: E2C04_03060, E2C04_03095.
  Thymine <=> Thymidine. Thymidine + Orthophosphate <=> Thymine + 2-Deoxy-D-ribose 1-phosphate (R01570, EC 2.4.2.2, 2.4.2.4). Catalysed by thymidine phosphorylase: E2C04_13245; purine/pyrimidine-nucleoside phosphorylase: E2C04_02455.
  dTTP <=> dTMP. dTTP + H2O <=> dTMP + Diphosphate (R11323, EC 3.6.1.-). Catalysed by nucleoside triphosphate pyrophosphatase: E2C04_13035.
  Thymidine <=> dTMP. dTMP + H2O <=> Thymidine + Orthophosphate (R01569, EC 3.1.3.5). Catalysed by 5'-nucleotidase: E2C04_14615.
  3-Oxopimeloyl-CoA <=> Glutaryl-CoA. 3-Oxopimeloyl-CoA + CoA <=> Glutaryl-CoA + Acetyl-CoA (R05586, EC 2.3.1.16). Catalysed by acetyl-CoA acyltransferase: E2C04_03250.
  Biotin <=> Biotinyl-5'-AMP. ATP + Biotin <=> Diphosphate + Biotinyl-5'-AMP (R01074, EC 6.3.4.15). Catalysed by BirA family transcriptional regulator, biotin operon repressor / biotin---[acetyl-CoA-carboxylase] ligase: E2C04_13015.
  Biotinyl-5'-AMP <=> Holo-[carboxylase]. Biotinyl-5'-AMP + Apo-[carboxylase] <=> AMP + Holo-[carboxylase] (R05145, EC 6.3.4.15). Catalysed by BirA family transcriptional regulator, biotin operon repressor / biotin---[acetyl-CoA-carboxylase] ligase: E2C04_13015.
  Urea-1-carboxylate <=> CO2. Urea-1-carboxylate + H2O <=> 2 CO2 + 2 Ammonia (R00005, EC 3.5.1.54). Catalysed by allophanate hydrolase: E2C04_14660.
  Urea <=> HCO3-. Urea + 2 H2O <=> HCO3- + 2 Ammonia (R13420, EC 3.5.1.5). Catalysed by urease subunit alpha: E2C04_16095; urease subunit beta: ureB (E2C04_16090); urease subunit gamma: E2C04_16085.
  HCO3- <=> CO2. HCO3- + H+ <=> CO2 + H2O (R10092, EC 4.2.1.1). Catalysed by carbonic anhydrase: E2C04_07375.
  Tetrahydrobiopterin <=> 4a-Hydroxytetrahydrobiopterin. L-Phenylalanine + Tetrahydrobiopterin + Oxygen <=> L-Tyrosine + 4a-Hydroxytetrahydrobiopterin (R07211, EC 1.14.16.1). Catalysed by phenylalanine-4-hydroxylase: E2C04_09280.
  4a-Hydroxytetrahydrobiopterin <=> Dihydrobiopterin. 4a-Hydroxytetrahydrobiopterin <=> Dihydrobiopterin + H2O (R04734, EC 4.2.1.96). Catalysed by 4a-hydroxytetrahydrobiopterin dehydratase: E2C04_07590.
  Tetrahydrobiopterin <=> 7,8-Dihydrobiopterin. Tetrahydrobiopterin + NADP+ <=> 7,8-Dihydrobiopterin + NADPH + H+ (R11765, EC 1.5.1.3). Catalysed by dihydrofolate reductase: E2C04_10375.
  Naringenin <=> Naringenin 7-O-beta-D-glucoside. Naringenin 7-O-beta-D-glucoside + H2O <=> Naringenin + beta-D-Glucose (R13081, EC 3.2.1.21). Catalysed by beta-glucosidase: E2C04_03800.
  (S)-4-Hydroxymandelonitrile <=> Dhurrin. Dhurrin + H2O <=> (S)-4-Hydroxymandelonitrile + beta-D-Glucose (R10035, EC 3.2.1.21). Catalysed by beta-glucosidase: E2C04_03800.
  Reduced FMN <=> FMN. Reduced FMN + NADP+ <=> FMN + NADPH + H+ (R05706, EC 1.5.1.38). Catalysed by FMN reductase: E2C04_03695, E2C04_08885.
  Formaldehyde <=> Formate. Formaldehyde + NAD+ + H2O <=> Formate + NADH + H+ (R00604, EC 1.2.1.46). Catalysed by glutathione-independent formaldehyde dehydrogenase: E2C04_10530.
  D-Galacturonate <=> D-Galactaro-1,5-lactone. D-Galacturonate + NAD+ <=> D-Galactaro-1,5-lactone + NADH + H+ (R10841, EC 1.1.1.203). Catalysed by uronate dehydrogenase: E2C04_13130.
  5-Oxoproline <=> L-Glutamate. ATP + 5-Oxoproline + 2 H2O <=> ADP + Orthophosphate + L-Glutamate (R00251, EC 3.5.2.9). Catalysed by 5-oxoprolinase (ATP-hydrolysing) subunit A: E2C04_14665.
  Propanoate <=> Propanoyl-CoA. ATP + Propanoate + CoA <=> AMP + Diphosphate + Propanoyl-CoA (R00925, EC 6.2.1.1, 6.2.1.17). Catalysed by acetyl-CoA synthetase: acs; propionyl-CoA synthetase: E2C04_06310.
  myo-Inositol 4-phosphate <=> myo-Inositol. myo-Inositol 4-phosphate + H2O <=> myo-Inositol + Orthophosphate (R01186, EC 3.1.3.25). Catalysed by myo-inositol-1(or 4)-monophosphatase: E2C04_08335.
  4-Aminobutyraldehyde <=> 4-Aminobutanoate. 4-Aminobutyraldehyde + NADP+ + H2O <=> 4-Aminobutanoate + NADPH + H+ (R01986, EC 1.2.1.3). Catalysed by aldehyde dehydrogenase (NAD+): E2C04_13190.
  4-Aminobutyraldehyde <=> 4-Aminobutanoate. 4-Aminobutyraldehyde + NAD+ + H2O <=> 4-Aminobutanoate + NADH + H+ (R02549, EC 1.2.1.3). Catalysed by aldehyde dehydrogenase (NAD+): E2C04_13190.
  3'-Phosphoadenylyl sulfate <=> Adenylyl sulfate. 3'-Phosphoadenylyl sulfate + H2O <=> Adenylyl sulfate + Orthophosphate (R00508, EC 3.1.3.7). Catalysed by 3'(2'), 5'-bisphosphate nucleotidase: E2C04_03915.
  UDP-L-arabinose <=> UDP-L-arabinofuranose (R09009, EC 5.4.99.9). Catalysed by UDP-galactopyranose mutase: glf.
  sn-Glycerol 3-phosphate <=> Glycerol. sn-Glycerol 3-phosphate + H2O <=> Glycerol + Orthophosphate (R00841, EC 3.1.3.21). Catalysed by glycerol-1-phosphatase: E2C04_07990.
  sn-Glycerol 3-phosphate <=> Glycerol. ATP + Glycerol <=> ADP + sn-Glycerol 3-phosphate (R00847, EC 2.7.1.30). Catalysed by glycerol kinase: glpK (E2C04_06795).
  1,2-Diacyl-sn-glycerol <=> Phosphatidate. ATP + 1,2-Diacyl-sn-glycerol <=> ADP + Phosphatidate (R02240, EC 2.7.1.107). Catalysed by diacylglycerol kinase (ATP): E2C04_02145, E2C04_09100.
  CDP-diacylglycerol <=> Phosphatidylglycerophosphate. CDP-diacylglycerol + sn-Glycerol 3-phosphate <=> CMP + Phosphatidylglycerophosphate (R01801, EC 2.7.8.5). Catalysed by CDP-diacylglycerol---glycerol-3-phosphate 3-phosphatidyltransferase: pgsA (E2C04_10280).
  CDP-diacylglycerol + Phosphatidylglycerol <=> Cardiolipin. Phosphatidylglycerol + CDP-diacylglycerol <=> Cardiolipin + CMP (R02030, EC 2.7.8.41). Catalysed by cardiolipin synthase (CMP-forming): E2C04_09365.
  Cardiolipin <=> Phosphatidylglycerol. 2 Phosphatidylglycerol <=> Cardiolipin + Glycerol (R07390, EC 2.7.8.-). Catalysed by cardiolipin synthase A/B: E2C04_08535, cls (E2C04_15935).
  D-Glucose 6-phosphate <=> D-Glucose. ATP + D-Glucose <=> ADP + D-Glucose 6-phosphate (R00299, EC 2.7.1.2). Catalysed by glucokinase: E2C04_06755.
  D-Glucose 6-phosphate <=> D-Fructose 6-phosphate (R00771, EC 5.3.1.9). Catalysed by glucose-6-phosphate isomerase: E2C04_08690.
  D-Glucose 6-phosphate <=> 1D-myo-Inositol 3-phosphate (R07324, EC 5.5.1.4). Catalysed by myo-inositol-1-phosphate synthase: E2C04_17375.
  Cys-Gly <=> Glycine + L-Cysteine. Cys-Gly + H2O <=> L-Cysteine + Glycine (R00899, EC 3.4.11.2). Catalysed by aminopeptidase N: pepN (E2C04_05385), pepN (E2C04_09310).
  R-S-Cysteinylglycine <=> S-Substituted L-cysteine. R-S-Cysteinylglycine + H2O <=> S-Substituted L-cysteine + Glycine (R04951, EC 3.4.11.2). Catalysed by aminopeptidase N: pepN.
  Glutathione disulfide <=> Glutathione. Hydrogen peroxide + 2 Glutathione <=> Glutathione disulfide + 2 H2O (R00274, EC 1.11.1.9). Catalysed by glutathione peroxidase: E2C04_00835, E2C04_00940.
  ITP <=> IMP. ITP + H2O <=> IMP + Diphosphate (R00720, EC 3.6.1.66). Catalysed by XTP/dITP diphosphohydrolase: E2C04_05145.
  ITP <=> IDP. ATP + IDP <=> ADP + ITP (R00722, EC 2.7.4.6). Catalysed by nucleoside-diphosphate kinase: E2C04_05520.
  Ethanol <=> Acetaldehyde. Ethanol + NADP+ <=> Acetaldehyde + NADPH + H+ (R00746, EC 1.1.1.2). Catalysed by alcohol dehydrogenase (NADP+): E2C04_10770.
  Dolichyl phosphate D-mannose <=> GDP-mannose + Dolichyl phosphate. GDP-mannose + Dolichyl phosphate <=> GDP + Dolichyl phosphate D-mannose (R01009, EC 2.4.1.83). Catalysed by dolichol-phosphate mannosyltransferase: E2C04_09150.
  O-Acetyl-L-homoserine <=> L-Homocysteine. O-Acetyl-L-homoserine + Hydrogen sulfide <=> L-Homocysteine + Acetate (R01287, EC 2.5.1.49). Catalysed by O-acetylhomoserine (thiol)-lyase: E2C04_02680.
  Cob(I)alamin <=> Cobamide coenzyme. ATP + Cob(I)alamin <=> Triphosphate + Cobamide coenzyme (R01492, EC 2.5.1.17). Catalysed by cob(I)alamin adenosyltransferase: E2C04_11880; cob(I)alamin adenosyltransferase: cobO.
  Deoxycytidine <=> dCMP. dCMP + H2O <=> Deoxycytidine + Orthophosphate (R01664, EC 3.1.3.5). Catalysed by 5'-nucleotidase: E2C04_14615.
  Pyridoxal <=> Pyridoxamine. Pyridoxamine + H2O + Oxygen <=> Pyridoxal + Ammonia + Hydrogen peroxide (R01710, EC 1.4.3.5). Catalysed by pyridoxamine 5'-phosphate oxidase: pdxH.
  Pyridoxal <=> Pyridoxine. Pyridoxine + Oxygen <=> Pyridoxal + Hydrogen peroxide (R01711, EC 1.4.3.5). Catalysed by pyridoxamine 5'-phosphate oxidase: pdxH.
  (R)-S-Lactoylglutathione <=> (R)-Lactate. (R)-S-Lactoylglutathione + H2O <=> Glutathione + (R)-Lactate (R01736, EC 3.1.2.6). Catalysed by hydroxyacylglutathione hydrolase: E2C04_08415, E2C04_16935.
  O-Acetyl-L-homoserine <=> L-Homocysteine. O-Acetyl-L-homoserine + Thiosulfate + Thioredoxin + H+ <=> L-Homocysteine + Sulfite + Thioredoxin disulfide + Acetate (R02026). Catalysed by cystathionine gamma-synthase: E2C04_04080; O-acetylhomoserine (thiol)-lyase: E2C04_02680.
  Imidazole-4-acetaldehyde <=> Imidazole-4-acetate. Imidazole-4-acetaldehyde + NAD+ + H2O <=> Imidazole-4-acetate + NADH + H+ (R04065, EC 1.2.1.3). Catalysed by aldehyde dehydrogenase (NAD+): E2C04_13190.
  Nicotinamide-beta-riboside <=> Nicotinamide. Nicotinamide-beta-riboside + Orthophosphate <=> Nicotinamide + alpha-D-Ribose 1-phosphate (R02294, EC 2.4.2.1). Catalysed by purine-nucleoside phosphorylase: deoD.
  Nicotinamide-beta-riboside <=> Nicotinamide D-ribonucleotide. Nicotinamide D-ribonucleotide + H2O <=> Nicotinamide-beta-riboside + Orthophosphate (R02323, EC 3.1.3.5). Catalysed by 5'-nucleotidase: E2C04_14615.
  Nicotinamide D-ribonucleotide <=> NAD+. NAD+ + H2O <=> AMP + Nicotinamide D-ribonucleotide (R00103, EC 3.6.1.22). Catalysed by NAD+ diphosphatase: nudC.
  Nicotinamide D-ribonucleotide <=> NAD+. ATP + Nicotinamide D-ribonucleotide <=> Diphosphate + NAD+ (R00137, EC 2.7.7.18). Catalysed by nicotinate-nucleotide adenylyltransferase: E2C04_11720.
  Nicotinamide D-ribonucleotide <=> Nicotinate D-ribonucleotide. Nicotinamide D-ribonucleotide + H2O <=> Nicotinate D-ribonucleotide + Ammonia (R02322, EC 3.5.1.42). Catalysed by nicotinamide-nucleotide amidase: E2C04_10275.
  Deoxycytidine <=> Deoxyuridine. Deoxycytidine + H2O <=> Deoxyuridine + Ammonia (R02485, EC 3.5.4.5). Catalysed by cytidine deaminase: E2C04_13250.
  Deoxyuridine <=> dUMP. dUMP + H2O <=> Deoxyuridine + Orthophosphate (R02102, EC 3.1.3.5). Catalysed by 5'-nucleotidase: E2C04_14615.
  Deoxyuridine <=> Uracil. Deoxyuridine + Orthophosphate <=> Uracil + 2-Deoxy-D-ribose 1-phosphate (R02484, EC 2.4.2.4, 2.4.2.1). Catalysed by thymidine phosphorylase: E2C04_13245; purine-nucleoside phosphorylase: deoD.
  N-Trimethyl-2-aminoethylphosphonate <=> CMP-N-trimethyl-2-aminoethylphosphonate. CTP + N-Trimethyl-2-aminoethylphosphonate <=> Diphosphate + CMP-N-trimethyl-2-aminoethylphosphonate (R02590, EC 2.7.7.15). Catalysed by choline-phosphate cytidylyltransferase: E2C04_12260.
  beta-D-Fructose 6-phosphate <=> alpha-D-Glucose 6-phosphate. alpha-D-Glucose 6-phosphate <=> beta-D-Fructose 6-phosphate (R02740, EC 5.3.1.9). Catalysed by glucose-6-phosphate isomerase: E2C04_08690.
  3-Oxoacyl-[acyl-carrier protein] <=> (3R)-3-Hydroxyacyl-[acyl-carrier protein]. (3R)-3-Hydroxyacyl-[acyl-carrier protein] + NADP+ <=> 3-Oxoacyl-[acyl-carrier protein] + NADPH + H+ (R02767, EC 1.1.1.100). Catalysed by 3-oxoacyl-[acyl-carrier protein] reductase: E2C04_04990, E2C04_07645, E2C04_08810, E2C04_11200.
  UDP-N-acetylmuramoyl-L-alanine <=> UDP-N-acetylmuramoyl-L-alanyl-D-glutamate. ATP + UDP-N-acetylmuramoyl-L-alanine + D-Glutamate <=> ADP + Orthophosphate + UDP-N-acetylmuramoyl-L-alanyl-D-glutamate (R02783, EC 6.3.2.9). Catalysed by UDP-N-acetylmuramoylalanine--D-glutamate ligase: E2C04_06970.
  UDP-N-acetylmuramoyl-L-alanyl-gamma-D-glutamyl-L-lysine <=> UDPMurNAc(oyl-L-Ala-D-gamma-Glu-L-Lys-D-Ala-D-Ala). ATP + UDP-N-acetylmuramoyl-L-alanyl-gamma-D-glutamyl-L-lysine + D-Alanyl-D-alanine <=> ADP + Orthophosphate + UDPMurNAc(oyl-L-Ala-D-gamma-Glu-L-Lys-D-Ala-D-Ala) (R04573, EC 6.3.2.10). Catalysed by UDP-N-acetylmuramoyl-tripeptide--D-alanyl-D-alanine ligase: E2C04_06960.
  UDPMurNAc(oyl-L-Ala-D-gamma-Glu-L-Lys-D-Ala-D-Ala) <=> MurAc(oyl-L-Ala-D-gamma-Glu-L-Lys-D-Ala-D-Ala)-diphospho-undecaprenol. UDPMurNAc(oyl-L-Ala-D-gamma-Glu-L-Lys-D-Ala-D-Ala) + di-trans,poly-cis-Undecaprenyl phosphate <=> UMP + MurAc(oyl-L-Ala-D-gamma-Glu-L-Lys-D-Ala-D-Ala)-diphospho-undecaprenol (R05629, EC 2.7.8.13). Catalysed by phospho-N-acetylmuramoyl-pentapeptide-transferase: E2C04_06965.
  MurAc(oyl-L-Ala-D-gamma-Glu-L-Lys-D-Ala-D-Ala)-diphospho-undecaprenol <=> Undecaprenyl-diphospho-N-acetylmuramoyl-(N-acetylglucosamine)-L-alanyl-gamma-D-glutamyl-L-lysyl-D-alanyl-D-alanine. MurAc(oyl-L-Ala-D-gamma-Glu-L-Lys-D-Ala-D-Ala)-diphospho-undecaprenol + UDP-N-acetyl-alpha-D-glucosamine <=> Undecaprenyl-diphospho-N-acetylmuramoyl-(N-acetylglucosamine)-L-alanyl-gamma-D-glutamyl-L-lysyl-D-alanyl-D-alanine + UDP (R05662, EC 2.4.1.227). Catalysed by UDP-N-acetylglucosamine--N-acetylmuramyl-(pentapeptide) pyrophosphoryl-undecaprenol N-acetylglucosamine transferase: murG.
  XTP <=> Xanthosine 5'-phosphate. XTP + H2O <=> Xanthosine 5'-phosphate + Diphosphate (R02720, EC 3.6.1.66). Catalysed by XTP/dITP diphosphohydrolase: E2C04_05145.
  Pantetheine <=> Pantetheine 4'-phosphate. ATP + Pantetheine <=> ADP + Pantetheine 4'-phosphate (R02971, EC 2.7.1.33). Catalysed by type I pantothenate kinase: E2C04_13740; type III pantothenate kinase: E2C04_15760.
  O-Acetyl-L-homoserine <=> L-Cystathionine. O-Acetyl-L-homoserine + L-Cysteine <=> L-Cystathionine + Acetate (R03217, EC 2.5.1.48). Catalysed by cystathionine gamma-synthase: E2C04_04080.
  4-Trimethylammoniobutanal <=> 4-Trimethylammoniobutanoate. 4-Trimethylammoniobutanal + NAD+ + H2O <=> 4-Trimethylammoniobutanoate + NADH + H+ (R03283, EC 1.2.1.3). Catalysed by aldehyde dehydrogenase (NAD+): E2C04_13190.
  Carbamate <=> Carbamoyl phosphate. ATP + Carbamate <=> ADP + Carbamoyl phosphate (R01395, EC 2.7.2.2, 6.3.5.5). Catalysed by carbamate kinase: E2C04_10645; carbamoyl-phosphate synthase large subunit: carB.
  D-Allose 6-phosphate <=> D-Allulose 6-phosphate (R09030, EC 5.3.1.6). Catalysed by ribose 5-phosphate isomerase B: E2C04_05430.
  Glutaminyl-tRNA <=> L-Glutamyl-tRNA(Gln). Glutaminyl-tRNA + L-Glutamate + Orthophosphate + ADP <=> L-Glutamyl-tRNA(Gln) + L-Glutamine + ATP + H2O (R03905, EC 6.3.5.7). Catalysed by aspartyl-tRNA(Asn)/glutamyl-tRNA(Gln) amidotransferase subunit A: gatA (E2C04_05720); aspartyl-tRNA(Asn)/glutamyl-tRNA(Gln) amidotransferase subunit B: gatB (E2C04_05725); aspartyl-tRNA(Asn)/glutamyl-tRNA(Gln) amidotransferase subunit C: gatC (E2C04_05715).
  3-Hydroxyisovaleryl-CoA <=> 3-Methylcrotonyl-CoA. 3-Hydroxyisovaleryl-CoA <=> 3-Methylcrotonyl-CoA + H2O (R04137, EC 4.2.1.17). Catalysed by enoyl-CoA hydratase: E2C04_11755.
  (2S,3S)-3-Hydroxy-2-methylbutanoyl-CoA <=> 2-Methylbut-2-enoyl-CoA. (2S,3S)-3-Hydroxy-2-methylbutanoyl-CoA <=> 2-Methylbut-2-enoyl-CoA + H2O (R04204, EC 4.2.1.17). Catalysed by enoyl-CoA hydratase: E2C04_11755.
  2-Methylbut-2-enoyl-CoA <=> (S)-2-Methylbutanoyl-CoA. (S)-2-Methylbutanoyl-CoA + Acceptor <=> 2-Methylbut-2-enoyl-CoA + Reduced acceptor (R03172, EC 1.3.8.5, 1.3.8.7). Catalysed by acyl-CoA dehydrogenase: E2C04_03260; short-chain 2-methylacyl-CoA dehydrogenase: E2C04_13045.
  Phenylpropanoate <=> cis-3-(Carboxy-ethyl)-3,5-cyclo-hexadiene-1,2-diol. Phenylpropanoate + Oxygen + NADH + H+ <=> cis-3-(Carboxy-ethyl)-3,5-cyclo-hexadiene-1,2-diol + NAD+ (R06782, EC 1.14.12.19). Catalysed by 3-phenylpropionate/trans-cinnamate dioxygenase ferredoxin reductase component: E2C04_17155; 3-phenylpropionate/trans-cinnamate dioxygenase ferredoxin component: E2C04_08745.
  5-Hydroxyindoleacetaldehyde <=> 5-Hydroxyindoleacetate. 5-Hydroxyindoleacetaldehyde + NAD+ + H2O <=> 5-Hydroxyindoleacetate + H+ + NADH (R04903, EC 1.2.1.3). Catalysed by aldehyde dehydrogenase (NAD+): E2C04_13190.
  L-Selenocysteine <=> L-Selenocystathionine. O-Phosphorylhomoserine + L-Selenocysteine <=> L-Selenocystathionine + Orthophosphate (R04944, EC 2.5.1.48). Catalysed by cystathionine gamma-synthase: E2C04_04080.
  Selenohomocysteine <=> L-Selenomethionine. Selenohomocysteine + 5-Methyltetrahydropteroyltri-L-glutamate <=> L-Selenomethionine + Tetrahydropteroyltri-L-glutamate (R09365, EC 2.1.1.13). Catalysed by 5-methyltetrahydrofolate--homocysteine methyltransferase: metH.
  L-Selenomethionine <=> Selenomethionyl-tRNA(Met). ATP + L-Selenomethionine + tRNA(Met) <=> AMP + Diphosphate + Selenomethionyl-tRNA(Met) (R04773, EC 6.1.1.10). Catalysed by methionyl-tRNA synthetase: E2C04_05415.
  L-Selenocysteine <=> L-Selenocystathionine. O-Succinyl-L-homoserine + L-Selenocysteine <=> L-Selenocystathionine + Succinate (R04946, EC 2.5.1.48). Catalysed by cystathionine gamma-synthase: E2C04_04080.
  trans-3-Chloroacrylic acid <=> trans-3-Chloroallyl aldehyde. trans-3-Chloroallyl aldehyde + H2O <=> trans-3-Chloroacrylic acid + 2 H+ (R05237, EC 1.2.1.3). Catalysed by aldehyde dehydrogenase (NAD+): E2C04_13190.
  cis-3-Chloroacrylic acid <=> cis-3-Chloroallyl aldehyde. cis-3-Chloroallyl aldehyde + H2O <=> cis-3-Chloroacrylic acid + 2 H+ (R05238, EC 1.2.1.3). Catalysed by aldehyde dehydrogenase (NAD+): E2C04_13190.
  Chloroacetic acid <=> Chloroacetaldehyde. Chloroacetaldehyde + NAD+ + H2O <=> Chloroacetic acid + NADH + H+ (R05286, EC 1.2.1.3). Catalysed by aldehyde dehydrogenase (NAD+): E2C04_13190.
  Cobalt-precorrin 3 <=> Cobalt-precorrin 4. Cobalt-precorrin 3 + S-Adenosyl-L-methionine <=> Cobalt-precorrin 4 + S-Adenosyl-L-homocysteine (R05809, EC 2.1.1.131). Catalysed by precorrin-2 C20-methyltransferase / precorrin-3B C17-methyltransferase: E2C04_09645.
  (R)-Lipoate <=> Lipoyl-AMP. ATP + (R)-Lipoate <=> Diphosphate + Lipoyl-AMP (R07770, EC 6.3.1.20). Catalysed by lipoate---protein ligase: E2C04_00810.
  Linamarin <=> Acetone cyanohydrin. Linamarin + H2O <=> Acetone cyanohydrin + beta-D-Glucose (R10040, EC 3.2.1.21). Catalysed by beta-glucosidase: E2C04_03800.
  (S)-2-Aminobutanoate <=> 2-Oxobutanoate. (S)-2-Aminobutanoate + 2-Oxoglutarate <=> 2-Oxobutanoate + L-Glutamate (R10991, EC 2.6.1.42). Catalysed by branched-chain amino acid aminotransferase: E2C04_05900, E2C04_10125.
  gamma-L-Glutamyl-L-2-aminobutyrate <=> Ophthalmate. ATP + gamma-L-Glutamyl-L-2-aminobutyrate + Glycine <=> ADP + Orthophosphate + Ophthalmate (R10994, EC 6.3.2.3). Catalysed by glutathione synthase: E2C04_16840.
  (R)-Lipoate <=> Enzyme N6-(lipoyl)lysine. ATP + (R)-Lipoate + [Lipoyl-carrier protein]-L-lysine <=> Protein N6-(lipoyl)lysine + AMP + Diphosphate (R11143, EC 6.3.1.20). Catalysed by lipoate---protein ligase: E2C04_00810.
  UDP-N-acetylmuramoyl-L-alanine <=> UDP-N-acetyl-alpha-D-muramoyl-L-alanyl-L-glutamate. ATP + UDP-N-acetylmuramoyl-L-alanine + L-Glutamate <=> ADP + Orthophosphate + UDP-N-acetyl-alpha-D-muramoyl-L-alanyl-L-glutamate (R12272, EC 6.3.2.53). Catalysed by UDP-N-acetylmuramoyl-L-alanine---L-glutamate ligase: murD (E2C04_12315).
  UDP-N-acetyl-alpha-D-muramoyl-L-alanyl-L-glutamate <=> UDP-N-acetylmuramoyl-L-alanyl-D-glutamate. ATP + UDP-N-acetyl-alpha-D-muramoyl-L-alanyl-L-glutamate + H2O <=> AMP + Diphosphate + UDP-N-acetylmuramoyl-L-alanyl-D-glutamate (R12271, EC 5.1.1.23). Catalysed by UDP-N-acetyl-alpha-D-muramoyl-L-alanyl-L-glutamate epimerase: E2C04_12310.
  (R)-Lipoate <=> Lipoylprotein. ATP + (R)-Lipoate + Glycine cleavage system H <=> Lipoylprotein + AMP + Diphosphate (R12433, EC 6.3.1.20). Catalysed by lipoate---protein ligase: E2C04_00810.
  Dihydrolipoate <=> Dihydrolipoyl-AMP. ATP + Dihydrolipoate <=> Dihydrolipoyl-AMP + Diphosphate (R12434). Catalysed by lipoate---protein ligase: E2C04_00810.
  Bilirubin <=> Biliverdin. Bilirubin + Oxidised coenzyme F420-(gamma-Glu)n <=> Biliverdin + Reduced coenzyme F420-(gamma-Glu)n (R12481, EC 1.3.98.-). Catalysed by F420H(2)-dependent biliverdin reductase: E2C04_01480.
  Daidzin <=> Daidzein. Daidzin + H2O <=> Daidzein + beta-D-Glucose (R13051, EC 3.2.1.21). Catalysed by beta-glucosidase: E2C04_03800.
  Acyl-[acyl-carrier protein] + Malonyl-[acyl-carrier protein] <=> 3-Oxoacyl-[acyl-carrier protein] + CO2 + Acyl-carrier protein (R02768, EC 2.3.1.179). Catalysed by 3-oxoacyl-[acyl-carrier-protein] synthase II: E2C04_11370.

[Other genes on the map]
  E2C04_11915: F0F1 ATP synthase subunit B [K02109]
  E2C04_11920: F0F1 ATP synthase subunit C [K02110]
  E2C04_11905: F0F1 ATP synthase subunit alpha [K02111; EC 7.1.2.2, 7.2.2.1]
  atpD (E2C04_11895): F0F1 ATP synthase subunit beta [K02112; EC 7.1.2.2, 7.2.2.1]
  E2C04_11910: F0F1 ATP synthase subunit delta [K02113]
  E2C04_11890: F0F1 ATP synthase subunit epsilon [K02114]
  E2C04_11900: F0F1 ATP synthase subunit gamma [K02115]
  E2C04_06580: heme-copper oxidase subunit III [K02276; EC 7.1.1.9]
  E2C04_06950: penicillin-binding protein 2 [K03587; EC 3.4.16.4]
  E2C04_02425: NAD(P)/FAD-dependent oxidoreductase [K03885; EC 1.6.5.9]
  E2C04_06575: c-type cytochrome [K03889; EC 7.1.1.8]
  E2C04_06570: ubiquinol-cytochrome C reductase [K03890; EC 7.1.1.8]
  E2C04_06565: ubiquinol-cytochrome c reductase cytochrome b subunit [K03891; EC 7.1.1.8]
  mrdA (E2C04_05540): penicillin-binding protein 2 [K05515; EC 3.4.16.4]
  dacB (E2C04_15855): D-alanyl-D-alanine carboxypeptidase/D-alanyl-D-alanine-endopeptidase [K07259; EC 3.4.16.4, 3.4.21.-]
  E2C04_00360: hypothetical protein [K07260; EC 3.4.17.14]
  E2C04_10160: DoxX family protein [K16937; EC 1.8.5.2]
  E2C04_06550: cytochrome c oxidase subunit 4 [K27109; EC 7.1.1.9]

[Modules complete in this genome]
  C10-C20 isoprenoid biosynthesis, bacteria (M00364)
  C10-C20 isoprenoid biosynthesis, archaea (M00365)
  Histidine biosynthesis, PRPP => histidine (M00026)
  Ornithine biosynthesis, glutamate => ornithine (M00028)
  Guanine ribonucleotide biosynthesis, IMP => GDP,GTP (M00050)
  Pyrimidine ribonucleotide biosynthesis, UMP => UDP/UTP,CDP/CTP (M00052)
  beta-Oxidation, acyl-CoA synthesis (M00086)
  Glycolysis, core module involving three-carbon compounds (M00002)
  PRPP biosynthesis, ribose-5P => PRPP (M00005)
  Cytochrome bc1 complex respiratory unit (M00151)
  Leucine biosynthesis, 2-oxoisovalerate => 2-oxoisocaproate (M00432)
  Fatty acid biosynthesis, initiation (M00082)
  Pyruvate oxidation, pyruvate => acetyl-CoA (M00307)
  dTDP-L-Rha biosynthesis, Glc-1P => dTDP-L-Rha (M00793)
  Lipoic acid biosynthesis, plants and bacteria, octanoyl-ACP => dihydrolipoyl-E2/H (M00881)
  UDP-L-FucNAc biosynthesis, UDP-GlcNAc => UDP-L-FucNAc (M00923)
  UDP-GlcNAc biosynthesis, prokaryotes, Fru-6P => UDP-GlcNAc (M00909)
  Pyridoxal phosphate biosynthesis, R5P + glyceraldehyde-3P + glutamine => pyridoxal-P (M00916)
  UDP-Galf biosynthesis, UDP-Glc => UDP-Galf (M01004)
  GDP-Man biosynthesis, Fru-6P => GDP-Man (M01000)

[Related pathways]
  Glycolysis / Gluconeogenesis; Citrate cycle (TCA cycle); Pentose phosphate pathway; Pentose and glucuronate interconversions; Fructose and mannose metabolism; Galactose metabolism; Ascorbate and aldarate metabolism; Fatty acid biosynthesis; Fatty acid degradation; Mycolic acid biosynthesis; Ubiquinone and other terpenoid-quinone biosynthesis; Oxidative phosphorylation; Arginine biosynthesis; Purine metabolism; Pyrimidine metabolism; Alanine, aspartate and glutamate metabolism; Glycine, serine and threonine metabolism; Monobactam biosynthesis; Cysteine and methionine metabolism; Valine, leucine and isoleucine degradation; Valine, leucine and isoleucine biosynthesis; Lysine biosynthesis; Lysine degradation; Arginine and proline metabolism; Histidine metabolism; Tyrosine metabolism; Phenylalanine metabolism; Benzoate degradation; Tryptophan metabolism; Phenylalanine, tyrosine and tryptophan biosynthesis; Novobiocin biosynthesis; Phenazine biosynthesis; beta-Alanine metabolism; Taurine and hypotaurine metabolism; Selenocompound metabolism; Cyanoamino acid metabolism; D-Amino acid metabolism; Glutathione metabolism; Starch and sucrose metabolism; Other types of O-glycan biosynthesis; Mannose type O-glycan biosynthesis; Amino sugar and nucleotide sugar metabolism; Streptomycin biosynthesis; Polyketide sugar unit biosynthesis; Acarbose and validamycin biosynthesis; O-Antigen nucleotide sugar biosynthesis; O-Antigen repeat unit biosynthesis; Exopolysaccharide biosynthesis; Peptidoglycan biosynthesis; Teichoic acid biosynthesis; Glycerolipid metabolism; Inositol phosphate metabolism; Glycerophospholipid metabolism; Arabinogalactan biosynthesis - Mycobacterium; alpha-Linolenic acid metabolism; Pyruvate metabolism; Chloroalkane and chloroalkene degradation; Aminobenzoate degradation; Glyoxylate and dicarboxylate metabolism; Propanoate metabolism; Styrene degradation; Butanoate metabolism; C5-Branched dibasic acid metabolism; One carbon pool by folate; Methane metabolism; Carbon fixation by Calvin cycle; Other carbon fixation pathways; Thiamine metabolism; Riboflavin metabolism; Vitamin B6 metabolism; Nicotinate and nicotinamide metabolism; Pantothenate and CoA biosynthesis; Biotin metabolism; Lipoic acid metabolism; Folate biosynthesis; Atrazine degradation; Porphyrin metabolism; Terpenoid backbone biosynthesis; Limonene degradation; Pinene, camphor and geraniol degradation; Nitrogen metabolism; Sulfur metabolism; Caprolactam degradation; Degradation of flavonoids; Steroid degradation; Biosynthesis of various plant secondary metabolites; Biosynthesis of unsaturated fatty acids
